Geraniol degradation in Propionibacterium acnes C1
Subsystem of Path2Models BMID000000142793, a genome-scale metabolic model of Propionibacterium acnes C1. It holds 1 reaction and 1 gene.
The model assigns no subsystems; reactions are grouped by the KEGG pathway of their KEGG reaction, so a group may be only a fragment of its pathway. Arrows are two-way because the pipeline did not curate directions.

1. 3-hydroxy-5-methylhex-4-enoyl-CoA hydro-lyase (MNXR17832_i), EC 4.2.1.-, 4.2.1.17
   H2O + (2E)-5-methylhexa-2,4-dienoyl-CoA ⇌ 3-hydroxy-5-methylhex-4-enoyl-CoA  (intracellular)
   Genes: PAC1_09700